One subsystem of BC07_30 (blhansen/GEM_method_review), a genome-scale metabolic model of an organism or community that the file does not name: 3 reactions and 3 genes.
The model file names no subsystems; reactions are grouped by the subsystem or pathway that their identifiers have in BiGG, VMH, KEGG or MetaCyc, so a group may be only a fragment of its pathway.

1. mevalonate kinase (atp) cytosol
   ATP(4-) + (R)-mevalonate => (R)-5-phosphonatomevalonate(3-) + ADP(3-) + H+  (cytoplasm)
   Genes: HGNC:7530

2. phosphomevalonate kinase, cytosol
   (R)-5-phosphonatomevalonate(3-) + ATP(4-) => (R)-5-diphosphomevalonic acid + ADP(3-)  (cytoplasm)
   Genes: HGNC:9141

3. diphosphomevalonate decarboxylase, cytosol
   (R)-5-diphosphomevalonic acid + ATP(4-) => ADP(3-) + CO2 + isopentenyl diphosphate(3-) + phosphate  (cytoplasm)
   Genes: HGNC:7529

Subsystem: Squalene and cholesterol synthesis